Gut microbiome atlas model msp_1012: Methane metabolism
Organism: Intestinimonas massiliensis (metagenomic species pangenome msp_1012)
4 reactions.
The model file names no subsystems; reactions are grouped by the subsystem or pathway that their identifiers have in BiGG, VMH, KEGG or MetaCyc, so a group may be only a fragment of its pathway.

reaction | equation | compartment | EC | gene rule | PMID
rxn07849 | H2O + Formylmethanofuran ⇌ Formate + Methanofuran | cytosol | 1.2.99.5 | - | -
ATP:D-fructose-6-phosphate 1-phosphotransferase | ATP + D-fructose-6-phosphate → ADP + D-fructose-1,6-bisphosphate | cytosol | 2.7.1.11 | - | -
D-Fructose-1,6-bisphosphate 1-phosphohydrolase | H2O + D-fructose-1,6-bisphosphate → Phosphate + H+ + D-fructose-6-phosphate | cytosol | 3.1.3.11 | - | -
D-Fructose-1,6-bisphosphate D-glyceraldehyde-3-phosphate-lyase | D-fructose-1,6-bisphosphate ⇌ Glycerone-phosphate + Glyceraldehyde3-phosphate | cytosol | 4.1.2.13 | - | -